Cardiolipin Biosynthesis CL(12:0/a-13:0/a-17:0/23:0) (PW193585)

Organism: Homo sapiens
Category: Metabolic

Summary
Cardiolipin (CL) is an important component of the inner mitochondrial membrane where it constitutes about 20% of the total lipid composition. It is essential for the optimal function of numerous enzymes that are involved in mitochondrial energy metabolism (Wikipedia). Cardiolipin biosynthesis occurs mainly in the mitochondria, but there also exists an alternative synthesis route for CDP-diacylglycerol that takes place in the endoplasmic reticulum. This second route may supplement this pathway. All membrane-localized enzymes are coloured dark green in the image. First, dihydroxyacetone phosphate (or glycerone phosphate) from glycolysis is used by the cytosolic enzyme glycerol-3-phosphate dehydrogenase [NAD(+)] to synthesize sn-glycerol 3-phosphate. Second, the mitochondrial outer membrane enzyme glycerol-3-phosphate acyltransferase esterifies an acyl-group to the sn-1 position of sn-glycerol 3-phosphate to form 1-acyl-sn-glycerol 3-phosphate (lysophosphatidic acid or LPA). Third, the enzyme 1-acyl-sn-glycerol-3-phosphate acyltransferase converts LPA into phosphatidic acid (PA or 1,2-diacyl-sn-glycerol 3-phosphate) by esterifying an acyl-group to the sn-2 position of the glycerol backbone. PA is then transferred to the inner mitochondrial membrane to continue cardiolipin synthesis. Fourth, magnesium-dependent phosphatidate cytidylyltransferase catalyzes the conversion of PA into CDP-diacylglycerol. Fifth, CDP-diacylglycerol--glycerol-3-phosphate 3-phosphatidyltransferase synthesizes phosphatidylglycerophosphate (PGP). Sixth, phosphatidylglycerophosphatase and protein-tyrosine phosphatase dephosphorylates PGP to form phosphatidylglycerol (PG). Last, cardiolipin synthase catalyzes the synthesis of cardiolipin by transferring a phosphatidyl group from a second CDP-diacylglycerol to PG. It requires a divalent metal cation cofactor.

References
PMID 16678169, PMID 21173190, PMID 22409430, PMID 18238778, PMID 16460752